Cardiolipin Biosynthesis CL(16:0/18:2(9Z,12Z)/20:4(5Z,8Z,11Z,14Z)/18:4(6Z,9Z,12Z,15Z)) (SMP0280969)

Organism: Mus musculus
Category: Metabolite Pathway / Metabolic

Description
Cardiolipin (CL) is an important component of the inner mitochondrial membrane where it constitutes about 20% of the total lipid composition. It is essential for the optimal function of numerous enzymes that are involved in mitochondrial energy metabolism (Wikipedia). Cardiolipin biosynthesis occurs mainly in the mitochondria, but there also exists an alternative synthesis route for CDP-diacylglycerol that takes place in the endoplasmic reticulum. This second route may supplement this pathway. All membrane-localized enzymes are coloured dark green in the image. First, dihydroxyacetone phosphate (or glycerone phosphate) from glycolysis is used by the cytosolic enzyme glycerol-3-phosphate dehydrogenase [NAD(+)] to synthesize sn-glycerol 3-phosphate. Second, the mitochondrial outer membrane enzyme glycerol-3-phosphate acyltransferase esterifies an acyl-group to the sn-1 position of sn-glycerol 3-phosphate to form 1-acyl-sn-glycerol 3-phosphate (lysophosphatidic acid or LPA). Third, the enzyme 1-acyl-sn-glycerol-3-phosphate acyltransferase converts LPA into phosphatidic acid (PA or 1,2-diacyl-sn-glycerol 3-phosphate) by esterifying an acyl-group to the sn-2 position of the glycerol backbone. PA is then transferred to the inner mitochondrial membrane to continue cardiolipin synthesis. Fourth, magnesium-dependent phosphatidate cytidylyltransferase catalyzes the conversion of PA into CDP-diacylglycerol. Fifth, CDP-diacylglycerol--glycerol-3-phosphate 3-phosphatidyltransferase synthesizes phosphatidylglycerophosphate (PGP). Sixth, phosphatidylglycerophosphatase and protein-tyrosine phosphatase dephosphorylates PGP to form phosphatidylglycerol (PG). Last, cardiolipin synthase catalyzes the synthesis of cardiolipin by transferring a phosphatidyl group from a second CDP-diacylglycerol to PG. It requires a divalent metal cation cofactor.

Reactions among these elements
1. Dihydroxyacetone phosphate + NADH => Glycerol 3-phosphate + NAD; enzyme: Glycerol-3-phosphate dehydrogenase [NAD(+)], cytoplasmic (Gpd1)
2. LysoPA(16:0/0:0) + Linoleoyl-CoA => PA(16:0/18:2(9Z,12Z)) + Coenzyme A; enzyme: 1-Acyl-sn-glycerol-3-phosphate acyltransferase epsilon (Agpat5)
3. Cytidine triphosphate + PA(16:0/18:2(9Z,12Z)) => Pyrophosphate + CDP-DG(16:0/18:2(9Z,12Z)); enzyme: Phosphatidate cytidylyltransferase 2 (Cds2)
4. CDP-DG(16:0/18:2(9Z,12Z)) + Glycerol 3-phosphate => PGP(16:0/18:2(9Z,12Z)) + Cytidine monophosphate; enzyme: CDP-diacylglycerol--glycerol-3-phosphate 3-phosphatidyltransferase, mitochondrial (Pgs1)

Proteins
Glycerol-3-phosphate dehydrogenase [NAD(+)], cytoplasmic (Gpd1, P13707); Glycerol-3-phosphate dehydrogenase [NAD(+)], cytoplasmic (Gpd1, Q5DTS5); 1-Acyl-sn-glycerol-3-phosphate acyltransferase epsilon (Agpat5, Q9D1E8); 1-acyl-sn-glycerol-3-phosphate acyltransferase epsilon (Agpat5, Q8CGN6); Phosphatidate cytidylyltransferase 2 (Cds2, Q99L43); Phosphatidate cytidylyltransferase 2 (Cds2, Q6NSU1); CDP-diacylglycerol--glycerol-3-phosphate 3-phosphatidyltransferase, mitochondrial (Pgs1, Q8BHF7); CDP-diacylglycerol--glycerol-3-phosphate 3-phosphatidyltransferase, mitochondrial (Pgs1, Q8R4R7); Phosphatidylglycerophosphatase and protein-tyrosine phosphatase 1 (Ptpmt1, Q66GT5); Phosphatidylglycerophosphatase and protein-tyrosine phosphatase 1 (Ptpmt1, Q9D622); Glycerol-3-phosphate acyltransferase; Cardiolipin synthase

Genes in the diagram
Gpam, Crls1

Metabolites
CDP-DG(16:0/18:2(9Z,12Z)); Coenzyme A; Cytidine monophosphate; Cytidine triphosphate; Dihydroxyacetone phosphate; Glycerol 3-phosphate; Hydrogen Ion; Linoleoyl-CoA; LysoPA(16:0/0:0); NAD; NADH; PA(16:0/18:2(9Z,12Z)); PG(16:0/16:0); PGP(16:0/18:2(9Z,12Z)); Phosphate; Pyrophosphate; Water

References
PMID 3027100, PMID 3755721, PMID 3015943, PMID 1721057, PMID 16682971, PMID 16141072